# Cardiolipin Biosynthesis CL(10:0/16:0/i-20:0/i-21:0) (SMP0600222)

Organism: Rattus norvegicus
Category: Metabolite Pathway / Metabolic
Propagated by homology from SMP0178361

## Summary
Cardiolipin (CL) is an important component of the inner mitochondrial membrane where it constitutes about 20% of the total lipid composition. It is essential for the optimal function of numerous enzymes that are involved in mitochondrial energy metabolism (Wikipedia). Cardiolipin biosynthesis occurs mainly in the mitochondria, but there also exists an alternative synthesis route for CDP-diacylglycerol that takes place in the endoplasmic reticulum. This second route may supplement this pathway. All membrane-localized enzymes are coloured dark green in the image. First, dihydroxyacetone phosphate (or glycerone phosphate) from glycolysis is used by the cytosolic enzyme glycerol-3-phosphate dehydrogenase [NAD(+)] to synthesize sn-glycerol 3-phosphate. Second, the mitochondrial outer membrane enzyme glycerol-3-phosphate acyltransferase esterifies an acyl-group to the sn-1 position of sn-glycerol 3-phosphate to form 1-acyl-sn-glycerol 3-phosphate (lysophosphatidic acid or LPA). Third, the enzyme 1-acyl-sn-glycerol-3-phosphate acyltransferase converts LPA into phosphatidic acid (PA or 1,2-diacyl-sn-glycerol 3-phosphate) by esterifying an acyl-group to the sn-2 position of the glycerol backbone. PA is then transferred to the inner mitochondrial membrane to continue cardiolipin synthesis. Fourth, magnesium-dependent phosphatidate cytidylyltransferase catalyzes the conversion of PA into CDP-diacylglycerol. Fifth, CDP-diacylglycerol--glycerol-3-phosphate 3-phosphatidyltransferase synthesizes phosphatidylglycerophosphate (PGP). Sixth, phosphatidylglycerophosphatase and protein-tyrosine phosphatase dephosphorylates PGP to form phosphatidylglycerol (PG). Last, cardiolipin synthase catalyzes the synthesis of cardiolipin by transferring a phosphatidyl group from a second CDP-diacylglycerol to PG. It requires a divalent metal cation cofactor.

## References
PMID 15057822, PMID 22673903, PMID 15489334, PMID 15632090